Lactobacillus salivarius strain KLF003 (Tjmoutinho/Lactobacillus): Pyruvate metabolism
Organism: Ligilactobacillus salivarius
8 reactions and 12 genes.
The model file names no subsystems; reactions are grouped by the subsystem or pathway that their identifiers have in BiGG, VMH, KEGG or MetaCyc, so a group may be only a fragment of its pathway.

reaction | equation | compartment | EC | gene rule | PMID
(R)-Lactate:ferricytochrome-c 2-oxidoreductase | 2 Cytochrome c3+ + D-Lactate <=> Pyruvate + 2 H+ + 2 Cytochrome c2+ | cytosol | 1.1.2.4 | 1624__SBML_DOTXSBML_DOT__peg_._910 or 1624__SBML_DOTXSBML_DOT__peg_._985 | -
Pyruvate:oxygen 2-oxidoreductase (phosphorylating) | O2 + Phosphate + Pyruvate + H+ => CO2 + H2O2 + Acetylphosphate | cytosol | 1.2.3.3 | 1624__SBML_DOTXSBML_DOT__peg_._1956 or 1624__SBML_DOTXSBML_DOT__peg_._707 | -
Acetyl phosphate phosphohydrolase | H2O + Acetylphosphate => Phosphate + Acetate + H+ | cytosol | 3.6.1.7 | 1624__SBML_DOTXSBML_DOT__peg_._1395 | -
(R)-Lactate:NAD+ oxidoreductase | NAD + D-Lactate <=> NADH + Pyruvate + H+ | cytosol | 1.1.1.28 | (1624__SBML_DOTXSBML_DOT__peg_._910 or 1624__SBML_DOTXSBML_DOT__peg_._985) or (1624__SBML_DOTXSBML_DOT__peg_._910 or 1624__SBML_DOTXSBML_DOT__peg_._985) | -
(S)-Lactate:ferricytochrome-c 2-oxidoreductase | 2 Cytochrome c3+ + L-Lactate <=> Pyruvate + 2 H+ + 2 Cytochrome c2+ | cytosol | 1.1.2.3 | 1624__SBML_DOTXSBML_DOT__peg_._1766 or 1624__SBML_DOTXSBML_DOT__peg_._1966 or 1624__SBML_DOTXSBML_DOT__peg_._583 | -
Acetyl-CoA:formate C-acetyltransferase | Acetyl-CoA + Formate <=> CoA + Pyruvate | cytosol | 2.3.1.54 | 1624__SBML_DOTXSBML_DOT__peg_._1001 or 1624__SBML_DOTXSBML_DOT__peg_._1002 | -
oxaloacetate carboxy-lyase (pyruvate-forming) | Oxaloacetate + H+ => CO2 + Pyruvate | cytosol | 1.1.1.38, 1.1.1.40, 4.1.1.112 | 1624__SBML_DOTXSBML_DOT__peg_._1438 | -
(S)-malate:NAD+ oxidoreductase (decarboxylating) | NAD + L-Malate => NADH + CO2 + Pyruvate | cytosol | 1.1.1.38, 1.1.1.39 | 1624__SBML_DOTXSBML_DOT__peg_._166 | -